One subsystem of Path2Models BMID000000142400, a genome-scale metabolic model of Enterococcus casseliflavus EC20: 21 reactions and 27 genes.
The model assigns no subsystems; reactions are grouped by the KEGG pathway of their KEGG reaction, so a group may be only a fragment of its pathway. Arrows are two-way because the pipeline did not curate directions.

- H(+) + oxalatosuccinate(3-) ⇌ CO(2) + 2-oxoglutarate in the intracellular. oxalosuccinate carboxy-lyase (2-oxoglutarate-forming) (EC 1.1.1.41, 1.1.1.42, 4.1.1.-), encoded by ECBG_01451. KEGG R00268.
- NAD(+) + isocitrate(3-) ⇌ NADH(2-) + CO(2) + 2-oxoglutarate in the intracellular. Isocitrate:NAD+ oxidoreductase (decarboxylating) (EC 1.1.1.286, 1.1.1.41), encoded by ECBG_01451. KEGG R00709.
- 2 H(+) + CO(2) + 2 reduced ferredoxin + succinyl-CoA(5-) ⇌ CoA + 2 oxidized ferredoxin + 2-oxoglutarate in the intracellular. 2-oxoglutarate:ferredoxin oxidoreductase (decarboxylating) (EC 1.2.7.3), encoded by ECBG_02161. KEGG R01197.
- 2 H(+) + 2-oxoglutarate + Thiamine diphosphate ⇌ CO(2) + 3-Carboxy-1-hydroxypropyl-ThPP in the intracellular. R00621 (EC 1.2.4.2), encoded by ECBG_02161. KEGG R00621.
- [Dihydrolipoyllysine-residue succinyltransferase] S-succinyldihydrolipoyllysine + Thiamine diphosphate ⇌ 3-Carboxy-1-hydroxypropyl-ThPP + Enzyme N6-(lipoyl)lysine in the intracellular. R03316 (EC 1.2.4.2), encoded by ECBG_02161. KEGG R03316.
- H(+) + [Dihydrolipoyllysine-residue acetyltransferase] S-acetyldihydrolipoyllysine + Thiamine diphosphate ⇌ 2-Hydroxyethyl-ThPP + Enzyme N6-(lipoyl)lysine in the intracellular. R03270 (EC 1.2.4.1), encoded by ECBG_02158 or ECBG_02159 or ECBG_02479 or ECBG_02480 or ECBG_02160 or ECBG_02161 or ECBG_02481. KEGG R03270.
- H(+) + H(+) + pyruvate + Thiamine diphosphate ⇌ CO(2) + 2-Hydroxyethyl-ThPP in the intracellular. pyruvate:thiamin diphosphate acetaldehydetransferase (decarboxylating) (EC 1.2.4.1, 2.2.1.6, 4.1.1.1), encoded by ECBG_02158 or ECBG_02159 or ECBG_02479 or ECBG_02480 or ECBG_01326 or ECBG_01826 or ECBG_01827 or ECBG_02160 or ECBG_02161 or ECBG_02481. KEGG R00014.
- CO(2) + ADP + phosphoenolpyruvate ⇌ ATP + oxaloacetate in the intracellular. ATP:oxaloacetate carboxy-lyase (transphosphorylating;phosphoenolpyruvate-forming) (EC 4.1.1.49), encoded by ECBG_02169. KEGG R00341.
- H2O + acetyl-CoA(4-) + oxaloacetate ⇌ H(+) + CoA + citrate in the intracellular. acetyl-CoA:oxaloacetate C-acetyltransferase (thioester-hydrolysing) (EC 2.3.3.1, 2.3.3.3, 4.1.3.7), encoded by ECBG_01453 or ECBG_03039 or ECBG_03040 or ECBG_03041. KEGG R00351.
- H2O + cis-aconitate(3-) ⇌ citrate in the intracellular. citrate hydro-lyase (cis-aconitate-forming) (EC 4.2.1.3, 4.2.1.4), encoded by ECBG_01452. KEGG R01325.
- CoA + citrate + ATP ⇌ acetyl-CoA(4-) + oxaloacetate + ADP + phosphate in the intracellular. acetyl-CoA:oxaloacetate C-acetyltransferase [(pro-S)-carboxymethyl-forming, ADP-phosphorylating] (EC 2.3.3.8, 4.1.3.6), encoded by ECBG_01453 or ECBG_03039 or ECBG_03040 or ECBG_03041. KEGG R00352.
- dihydrolipoylprotein + acetyl-CoA(4-) ⇌ CoA + [Dihydrolipoyllysine-residue acetyltransferase] S-acetyldihydrolipoyllysine in the intracellular. acetyl-CoA:enzyme N6-(dihydrolipoyl)lysine S-acetyltransferase (EC 2.3.1.12), encoded by ECBG_02160 or ECBG_02481 or ECBG_02158 or ECBG_02159 or ECBG_02161 or ECBG_02479 or ECBG_02480. KEGG R02569.
- H(+) + CO(2) + reduced ferredoxin + acetyl-CoA(4-) ⇌ CoA + oxidized ferredoxin + pyruvate in the intracellular. pyruvate:ferredoxin 2-oxidoreductase (CoA-acetylating) (EC 1.2.7.-, 1.2.7.1), encoded by ECBG_00900 or ECBG_01967 or ECBG_02158 or ECBG_02159 or ECBG_02160 or ECBG_02161 or ECBG_02479 or ECBG_02480 or ECBG_02481 or ECBG_00826. KEGG R01196.
- pyruvate + ATP + bicarbonate ⇌ H(+) + oxaloacetate + ADP + phosphate in the intracellular. Pyruvate:carbon-dioxide ligase (ADP-forming) (EC 6.4.1.1), encoded by ECBG_00853 or ECBG_03037 or ECBG_03043. KEGG R00344.
- H(+) + oxaloacetate + GTP ⇌ CO(2) + GDP(2-) + phosphoenolpyruvate in the intracellular. GTP:oxaloacetate carboxy-lyase (adding GTP;phosphoenolpyruvate-forming) (EC 4.1.1.32), encoded by ECBG_02169. KEGG R00431.
- H(+) + CO(2) + phosphoenolpyruvate + IDP ⇌ ITP(3-) + oxaloacetate in the intracellular. ITP:oxaloacetate carboxy-lyase (adding ITP; phosphoenolpyruvate-forming) (EC 4.1.1.32, 4.1.1.49), encoded by ECBG_02169. KEGG R00726.
- H(+) + NADH(2-) + Enzyme N6-(lipoyl)lysine ⇌ dihydrolipoylprotein + NAD(+) in the intracellular. enzyme N6-(dihydrolipoyl)lysine:NAD+ oxidoreductase (EC 1.8.1.4), encoded by ECBG_02161 or ECBG_02158 or ECBG_02159 or ECBG_02160 or ECBG_02479 or ECBG_02480 or ECBG_02481. KEGG R07618.
- dihydrolipoylprotein + succinyl-CoA(5-) ⇌ CoA + [Dihydrolipoyllysine-residue succinyltransferase] S-succinyldihydrolipoyllysine in the intracellular. succinyl-CoA:enzyme N6-(dihydrolipoyl)lysine S-succinyltransferase (EC 2.3.1.61), encoded by ECBG_02161. KEGG R02570.
- H(+) + oxalatosuccinate(3-) + NADPH ⇌ NADP(+) + isocitrate(3-) in the intracellular. Isocitrate:NADP+ oxidoreductase (EC 1.1.1.42), encoded by ECBG_01451. KEGG R01899.
- H2O + cis-aconitate(3-) ⇌ isocitrate(3-) in the intracellular. isocitrate hydro-lyase (cis-aconitate-forming) (EC 4.2.1.3), encoded by ECBG_01452. KEGG R01900.
- succinate(2-) + Ubiquinone ⇌ Ubiquinol + fumarate(2-) in the intracellular. Succinate:ubiquinone oxidoreductase (EC 1.3.5.1), encoded by ECBG_00397 or ECBG_01227 or ECBG_02589 or ECBG_03052. KEGG R02164.

Subsystem: Citrate cycle (TCA cycle)